# Starch and sucrose metabolism - Salmonella enterica subsp. enterica serovar Enteritidis EC20090531
KEGG pathway senq00500
Organism: Salmonella enterica subsp. enterica serovar Enteritidis EC20090531 (Prokaryotes > Bacteria > Enterobacteria > Salmonella)
Derived from the reference map by orthology, which does not show that the pathway is active here.
Class: Metabolism > Carbohydrate metabolism

Trehalose biosynthesis, D-glucose-1P => trehalose (module M00565, complete in this genome):
(1) D-Glucose 1-phosphate => ADP-glucose. ATP + D-Glucose 1-phosphate <=> Diphosphate + ADP-glucose (R00948, EC 2.7.7.27). Catalysed by glucose-1-phosphate adenylyltransferase: glgC (AU40_19310).
(2) ADP-glucose => Amylose. ADP-glucose + Amylose <=> ADP + Amylose (R02421, EC 2.4.1.21). Catalysed by starch synthase: glgA (AU40_19305).
(3) Amylose <=> Starch (R02110, EC 2.4.1.18). Catalysed by 1,4-alpha-glucan branching enzyme: AU40_19320.
(4) Starch => Maltodextrin. Starch + n H2O <=> (n+1) Maltodextrin (R11261, EC 3.2.1.68). Catalysed by isoamylase: AU40_08675.
(5) Maltodextrin <=> 1-alpha-D-[(1->4)-alpha-D-Glucosyl](n-1)-alpha-D-glucopyranoside (R01824, EC 5.4.99.15). Catalysed by (1->4)-alpha-D-glucan 1-alpha-D-glucosylmutase: AU40_08670.
(6) 1-alpha-D-[(1->4)-alpha-D-Glucosyl](n-1)-alpha-D-glucopyranoside => alpha,alpha-Trehalose. 1-alpha-D-[(1->4)-alpha-D-Glucosyl](n-1)-alpha-D-glucopyranoside + H2O <=> alpha,alpha-Trehalose + Maltodextrin (R11256, EC 3.2.1.141). Catalysed by maltooligosyltrehalose trehalohydrolase: AU40_08665.

Glycogen degradation, glycogen => glucose-6P (module M00855, complete in this genome):
(1) Starch => D-Glucose 1-phosphate. Starch + Orthophosphate <=> Amylose + D-Glucose 1-phosphate (R02111, EC 2.4.1.1). Catalysed by glycogen phosphorylase: AU40_19205, AU40_19300; 4-alpha-glucanotransferase: malQ (AU40_19200); glycogen debranching enzyme: AU40_19315.
(2) D-Glucose 1-phosphate <=> D-Glucose 6-phosphate (R08639, EC 5.4.2.2). Catalysed by phosphoglucomutase: AU40_03790.

Further reactions:
- D-Glucose 1-phosphate => UDP-glucose. UTP + D-Glucose 1-phosphate <=> Diphosphate + UDP-glucose (R00289, EC 2.7.7.9). Catalysed by UTP--glucose-1-phosphate uridylyltransferase: AU40_07455, AU40_11855.
- D-Glucose 1-phosphate => CDP-glucose. CTP + D-Glucose 1-phosphate <=> Diphosphate + CDP-glucose (R00956, EC 2.7.7.33). Catalysed by glucose-1-phosphate cytidylyltransferase: AU40_11820.
- D-Glucose => D-Glucose 6-phosphate. ATP + D-Glucose <=> ADP + D-Glucose 6-phosphate (R00299, EC 2.7.1.2). Catalysed by glucokinase: glk (AU40_13565).
- alpha,alpha-Trehalose => D-Glucose. alpha,alpha-Trehalose + H2O <=> 2 D-Glucose (R00010, EC 3.2.1.28). Catalysed by alpha,alpha-trehalase: treA (AU40_07185), treF (AU40_19675).
- D-Glucose 6-phosphate <=> D-Fructose 6-phosphate (R00771, EC 5.3.1.9). Catalysed by glucose-6-phosphate isomerase: pgi (AU40_23075).
- UDP-glucose + D-Glucose 6-phosphate => alpha,alpha'-Trehalose 6-phosphate. UDP-glucose + alpha-D-Glucose 6-phosphate <=> UDP + alpha,alpha'-Trehalose 6-phosphate (R02737, EC 2.4.1.15). Catalysed by trehalose 6-phosphate synthase: AU40_06265.
- alpha,alpha'-Trehalose 6-phosphate => D-Glucose + D-Glucose 6-phosphate. H2O + alpha,alpha'-Trehalose 6-phosphate <=> D-Glucose + D-Glucose 6-phosphate (R00837, EC 3.2.1.93). Catalysed by trehalose-6-phosphate hydrolase: AU40_24260.
- alpha,alpha'-Trehalose 6-phosphate => alpha,alpha-Trehalose. alpha,alpha'-Trehalose 6-phosphate + H2O <=> alpha,alpha-Trehalose + Orthophosphate (R02778, EC 3.1.3.12). Catalysed by trehalose 6-phosphate phosphatase: AU40_06260.
- alpha,alpha-Trehalose => alpha,alpha'-Trehalose 6-phosphate. alpha,alpha-Trehalose + Protein N(pi)-phospho-L-histidine <=> alpha,alpha'-Trehalose 6-phosphate + Protein histidine (R02780, EC 2.7.1.201). Catalysed by sugar PTS system EIIA component: AU40_13750; trehalose PTS system EIIBC or EIIBCA component: AU40_24265.
- Cellobiose => D-Glucose. Cellobiose + H2O <=> 2 D-Glucose (R00306, EC 3.2.1.21). Catalysed by beta-glucosidase: AU40_12215.
- Cellobiose => 6-Phospho-beta-D-glucosyl-(1,4)-D-glucose. Protein N(pi)-phospho-L-histidine + Cellobiose <=> Protein histidine + 6-Phospho-beta-D-glucosyl-(1,4)-D-glucose (R11172, EC 2.7.1.205). Catalysed by cellobiose PTS system EIIA component: AU40_10000; cellobiose PTS system EIIB component: AU40_10010; cellobiose PTS system EIIC component: AU40_10005.
- 6-Phospho-beta-D-glucosyl-(1,4)-D-glucose => D-Glucose 6-phosphate + D-Glucose. 6-Phospho-beta-D-glucosyl-(1,4)-D-glucose + H2O <=> D-Glucose + D-Glucose 6-phosphate (R00839, EC 3.2.1.86). Catalysed by 6-phospho-beta-glucosidase: AU40_09990; 6-phospho-beta-glucosidase: AU40_16555, AU40_20695.
- Cellodextrin => Cellobiose + D-Glucose. Cellodextrin + (n-2) H2O <=> (n-2) D-Glucose + Cellobiose (R02887, EC 3.2.1.21). Catalysed by beta-glucosidase: AU40_12215.
- Starch <=> Dextrin + Maltose (R02112, EC 3.2.1.1). Catalysed by alpha-amylase: AU40_06075, malS (AU40_20055).
- Maltose => D-Glucose. Maltose + H2O <=> 2 D-Glucose (R00028, EC 3.2.1.20). Catalysed by alpha-glucosidase: AU40_02175.
- Maltose => Maltose 6'-phosphate. Protein N(pi)-phospho-L-histidine + Maltose <=> Protein histidine + Maltose 6'-phosphate (R04111, EC 2.7.1.208). Catalysed by sugar PTS system EIIA component: AU40_13750.
- Maltose => D-Glucose + Amylose. Amylose + n D-Glucose <=> n Maltose (R05196, EC 2.4.1.25). Catalysed by 4-alpha-glucanotransferase: malQ.
- Maltodextrin => Maltose. Maltodextrin + H2O <=> Maltose (R11262, EC 3.2.1.1). Catalysed by alpha-amylase: AU40_06075, malS.
- Sucrose => D-Glucose + D-Fructose. Sucrose + H2O <=> D-Fructose + D-Glucose (R00801, EC 3.2.1.20). Catalysed by alpha-glucosidase: AU40_02175.
- D-Fructose => D-Fructose 6-phosphate. ATP + D-Fructose <=> ADP + D-Fructose 6-phosphate (R00760, EC 2.7.1.4). Catalysed by fructokinase: AU40_02125.
- Sucrose => Sucrose 6-phosphate. Sucrose + Protein N(pi)-phospho-L-histidine <=> Sucrose 6-phosphate + Protein histidine (R00811, EC 2.7.1.211). Catalysed by sucrose PTS system EIIBCA or EIIBC component: AU40_14530.
- UDP-glucose => Cellulose. UDP-glucose + Cellulose <=> UDP + Cellulose (R02889, EC 2.4.1.12). Catalysed by cellulose synthase (UDP-forming): bcsA (AU40_19770).
- beta-D-Glucoside => D-Glucose. beta-D-Glucoside + H2O <=> D-Glucose + ROH (R03527, EC 3.2.1.21). Catalysed by beta-glucosidase: AU40_12215.

Modules complete in this genome:
- Trehalose biosynthesis, D-glucose-1P => trehalose (M00565)
- Glycogen degradation, glycogen => glucose-6P (M00855)
- Glycogen biosynthesis, glucose-1P => glycogen/starch (M00854)
